910314.3 (emmamglass/ProbioticsAndWomensHealth): Histidine metabolism
Organism: Dialister micraerophilus UPII 345-E
3 reactions and 3 genes.
The model file names no subsystems; reactions are grouped by the subsystem or pathway that their identifiers have in BiGG, VMH, KEGG or MetaCyc, so a group may be only a fragment of its pathway.
Gene identifiers with a prefix, such as dho:Dia5BBH33_15200, appear to be sequence matches in KEGG and can belong to other species.

reaction | equation | compartment | EC | gene rule | PMID
rxn32516_c: Imidazole acetaldehyde:NAD+ oxidoreductase | Imidazole acetaldehyde + H2O + NAD <-> 4-Imidazoleacetate + NADH + 2 H+ | cytosol | 1.2.1.3 | dho:Dia5BBH33_15200 | -
rxn01641_c: 5-Formiminotetrahydrofolate:L-glutamate N-formiminotransferase | 5-Formiminotetrahydrofolate + L-Glutamate <-> N-Formimino-L-glutamate + Tetrahydrofolate | cytosol | 2.1.2.5 | ttr:Tter_0694 | -
rxn38148_c: 5-Amino-2-oxopentanoate:2-oxoglutarate aminotransferase | imidazole acetol-phosphate + L-Glutamate <-> L-histidinol-phosphate + 2-Oxoglutarate | cytosol | 2.6.1.9 | mhw:ACT01_02120 | -

Genes: dho:Dia5BBH33_15200, ttr:Tter_0694, mhw:ACT01_02120